Cardiolipin Biosynthesis CL(18:2(9Z,12Z)/20:2(11Z,14Z)/18:0/20:3(11Z,14Z,17Z)) (PW301595)

Organism: Mus musculus
Category: Metabolic
Propagated by homology from PW219662

Description:
Cardiolipin (CL) is an important component of the inner mitochondrial membrane where it constitutes about 20% of the total lipid composition. It is essential for the optimal function of numerous enzymes that are involved in mitochondrial energy metabolism (Wikipedia). Cardiolipin biosynthesis occurs mainly in the mitochondria, but there also exists an alternative synthesis route for CDP-diacylglycerol that takes place in the endoplasmic reticulum. This second route may supplement this pathway. All membrane-localized enzymes are coloured dark green in the image. First, dihydroxyacetone phosphate (or glycerone phosphate) from glycolysis is used by the cytosolic enzyme glycerol-3-phosphate dehydrogenase [NAD(+)] to synthesize sn-glycerol 3-phosphate. Second, the mitochondrial outer membrane enzyme glycerol-3-phosphate acyltransferase esterifies an acyl-group to the sn-1 position of sn-glycerol 3-phosphate to form 1-acyl-sn-glycerol 3-phosphate (lysophosphatidic acid or LPA). Third, the enzyme 1-acyl-sn-glycerol-3-phosphate acyltransferase converts LPA into phosphatidic acid (PA or 1,2-diacyl-sn-glycerol 3-phosphate) by esterifying an acyl-group to the sn-2 position of the glycerol backbone. PA is then transferred to the inner mitochondrial membrane to continue cardiolipin synthesis. Fourth, magnesium-dependent phosphatidate cytidylyltransferase catalyzes the conversion of PA into CDP-diacylglycerol. Fifth, CDP-diacylglycerol--glycerol-3-phosphate 3-phosphatidyltransferase synthesizes phosphatidylglycerophosphate (PGP). Sixth, phosphatidylglycerophosphatase and protein-tyrosine phosphatase dephosphorylates PGP to form phosphatidylglycerol (PG). Last, cardiolipin synthase catalyzes the synthesis of cardiolipin by transferring a phosphatidyl group from a second CDP-diacylglycerol to PG. It requires a divalent metal cation cofactor.

Proteins:
Glycerol-3-phosphate dehydrogenase [NAD(+)], cytoplasmic (Gpd1, P13707); Glycerol-3-phosphate dehydrogenase [NAD(+)], cytoplasmic (Gpd1, Q5DTS5); 1-Acyl-sn-glycerol-3-phosphate acyltransferase epsilon (Agpat5, Q9D1E8); 1-acyl-sn-glycerol-3-phosphate acyltransferase epsilon (Agpat5, Q8CGN6); Phosphatidate cytidylyltransferase 2 (Cds2, Q99L43); Phosphatidate cytidylyltransferase 2 (Cds2, Q6NSU1); CDP-diacylglycerol--glycerol-3-phosphate 3-phosphatidyltransferase, mitochondrial (Pgs1, Q8BHF7); CDP-diacylglycerol--glycerol-3-phosphate 3-phosphatidyltransferase, mitochondrial (Pgs1, Q8R4R7); Phosphatidylglycerophosphatase and protein-tyrosine phosphatase 1 (Ptpmt1, Q66GT5); Phosphatidylglycerophosphatase and protein-tyrosine phosphatase 1 (Ptpmt1, Q9D622); Glycerol-3-phosphate acyltransferase; Cardiolipin synthase

Genes in the diagram:
Gpam, Crls1

Metabolites:
Coenzyme A; Cytidine monophosphate; Cytidine triphosphate; Dihydroxyacetone phosphate; Eicosadienoyl-CoA; Glycerol 3-phosphate; Hydrogen Ion; Linoleoyl-CoA; LysoPA(18:2(9Z,12Z)/0:0); NAD; NADH; PA(18:2(9Z,12Z)/20:2(11Z,14Z)); PG(16:0/16:0); Phosphate; Pyrophosphate; Water

Reactions among these elements:
1. Dihydroxyacetone phosphate + NADH => Glycerol 3-phosphate + NAD; catalysed by Glycerol-3-phosphate dehydrogenase [NAD(+)], cytoplasmic (Gpd1)
2. Linoleoyl-CoA + Glycerol 3-phosphate => Coenzyme A + LysoPA(18:2(9Z,12Z)/0:0); catalysed by Glycerol-3-phosphate acyltransferase (Gpam), glycerol-3-phosphate acyltransferase
3. LysoPA(18:2(9Z,12Z)/0:0) + Eicosadienoyl-CoA => Coenzyme A + PA(18:2(9Z,12Z)/20:2(11Z,14Z)); catalysed by 1-Acyl-sn-glycerol-3-phosphate acyltransferase epsilon